ipbe_liver_stanway2019 (maureencarey/paradigm): Valine, leucine and isoleucine degradation
Organism: an organism or community that the file does not name
11 reactions and 5 genes.

1. 2-methylpropanoyl-CoA:enzyme N6-(dihydrolipoyl)lysine S-(2-methylpropanoyl)transferase, EC 2.3.1.168
   2-Methylpropanoyl-CoA + Enzyme N6-(dihydrolipoyl)lysine <=> CoA + [Dihydrolipoyllysine-residue (2-methylpropanoyl)transferase] S-(2-methylpropanoyl)dihydrolipoyllysine  (mitochondria)
   Genes: PBANKA_0402300

2. Oxo-acid dehydrogenase complexes, EC 1.2.4.4
   Enzyme N6-(lipoyl)lysine + 2-Methyl-1-hydroxypropyl-ThPP <=> Thiamin diphosphate + [Dihydrolipoyllysine-residue (2-methylpropanoyl)transferase] S-(2-methylpropanoyl)dihydrolipoyllysine  (mitochondria)
   Genes: PBANKA_1104200 and PBANKA_1411100

3. Oxo-acid dehydrogenase complexes, EC 1.2.4.4
   Thiamin diphosphate + H+ + 3-Methyl-2-oxobutanoic acid <=> CO2 + 2-Methyl-1-hydroxypropyl-ThPP  (mitochondria)
   Genes: PBANKA_1104200 and PBANKA_1411100

4. Oxo-acid dehydrogenase complexes, EC 1.2.4.4
   Thiamin diphosphate + H+ + 4-Methyl-2-oxopentanoate <=> CO2 + 3-Methyl-1-hydroxybutyl-ThPP  (mitochondria)
   Genes: PBANKA_1104200 and PBANKA_1411100

5. Oxo-acid dehydrogenase complexes, EC 1.2.4.4
   Enzyme N6-(lipoyl)lysine + 3-Methyl-1-hydroxybutyl-ThPP <=> Thiamin diphosphate + [Dihydrolipoyllysine-residue (2-methylpropanoyl)transferase] S-(3-methylbutanoyl)dihydrolipoyllysine  (mitochondria)
   Genes: PBANKA_1104200 and PBANKA_1411100

6. Oxo-acid dehydrogenase complexes, EC 1.2.4.4
   Thiamin diphosphate + H+ + (S)-3-Methyl-2-oxopentanoic acid <=> CO2 + 2-Methyl-1-hydroxybutyl-ThPP  (mitochondria)
   Genes: PBANKA_1104200 and PBANKA_1411100

7. Oxo-acid dehydrogenase complexes, EC 1.2.4.4
   Enzyme N6-(lipoyl)lysine + 2-Methyl-1-hydroxybutyl-ThPP <=> Thiamin diphosphate + [Dihydrolipoyllysine-residue (2-methylpropanoyl)transferase] S-(2-methylbutanoyl)dihydrolipoyllysine  (mitochondria)
   Genes: PBANKA_1104200 and PBANKA_1411100

8. (S)-2-methylbutanoyl-CoA:enzyme N6-(dihydrolipoyl)lysine S-(2-methylbutanoyl)transferase, EC 2.3.1.168
   Enzyme N6-(dihydrolipoyl)lysine + (S)-2-Methylbutanoyl-CoA <=> CoA + [Dihydrolipoyllysine-residue (2-methylpropanoyl)transferase] S-(2-methylbutanoyl)dihydrolipoyllysine  (mitochondria)
   Genes: PBANKA_0402300

9. 3-methylbutanoyl-CoA:enzyme N6-(dihydrolipoyl)lysine S-(3-methylbutanoyl)transferase, EC 2.3.1.168
   3-Methylbutanoyl-CoA + Enzyme N6-(dihydrolipoyl)lysine <=> CoA + [Dihydrolipoyllysine-residue (2-methylpropanoyl)transferase] S-(3-methylbutanoyl)dihydrolipoyllysine  (mitochondria)
   Genes: PBANKA_0402300

10. (S)-3-Hydroxyisobutyryl-CoA hydrolase, EC 3.1.2.4
   H2O + (S)-3-Hydroxyisobutyryl-CoA => CoA + H+ + (S)-3-Hydroxyisobutyrate  (mitochondria)
   Genes: PBANKA_1454400

11. methylmalonate:CoA ligase (AMP-forming), EC 6.2.1.-
   ATP + CoA + H+ + Methylmalonate => Diphosphate + AMP + (R)-Methylmalonyl-CoA  (cytosol)
   Genes: PBANKA_1118700